One subsystem of album_for_community (mishakula-group/Dechloromonas_agitata_GSM), a genome-scale metabolic model of an organism or community that the file does not name: 6 reactions and 6 genes.
The model file names no subsystems; reactions are grouped by the subsystem or pathway that their identifiers have in BiGG, VMH, KEGG or MetaCyc, so a group may be only a fragment of its pathway.

1. myo-Inositol 1-phosphate phosphahydrolase, EC 3.1.3.25
   H2O-e + Inositol-1-phosphate-c -> Phosphate-e + L-Inositol-c  (cytosol)
   Genes: Malb_3449 or Malb_98

2. 1-phosphatidyl-1D-myo-inositol-3,4-bisphosphate 4-phosphohydrolase, EC 3.1.3.66
   H2O-e + 1-Phosphatidyl-1D-myo-inositol-3-4-bisphosphate-c <-> H-e + Phosphate-e + 1-Phosphatidyl-1D-myo-inositol-3-phosphate-c  (cytosol)
   Genes: Malb_556

3. D-myo-Inositol-3,4-bisphosphate 4-phosphohydrolase, EC 3.1.3.66
   H2O-e + Inositol-3-4-bisphosphate-c <-> 2 H-e + Phosphate-e + Inositol-3-phosphate-c  (cytosol)
   Genes: Malb_556

4. myo-Inositol-hexakisphosphate 6-phosphohydrolase, EC 3.1.3.26, 3.1.3.62
   H2O-e + Phytate-c <-> H-e + Phosphate-e + Inositol-1-2-3-5-6-pentakisphosphate-c  (cytosol)
   Genes: Malb_2729 or Malb_4064

5. myo-Inositol 4-phosphate phosphahydrolase, EC 3.1.3.25
   H2O-e + Inositol-4-phosphate-c -> Phosphate-e + L-Inositol-c  (cytosol)
   Genes: Malb_98 or Malb_3449

6. ATP:1D-myo-inositol-1,4,5-trisphosphate 3-phosphotransferase, EC 2.7.1.127
   ATP-c + Ins1-4-5P3-c -> ADP-c + Inositol-1-3-4-5-tetrakisphosphate-c  (cytosol)
   Genes: Malb_1568

Genes: Malb_3449, Malb_98, Malb_556, Malb_2729, Malb_4064, Malb_1568

Subsystem: Inositol phosphate metabolism